Pathway: Base excision repair - Rhizobium sp. ACO-34A
KEGG pathway rhia03410
Organism: Rhizobium sp. ACO-34A (Prokaryotes > Bacteria > Alphaproteobacteria > Rhizobium)
Genes are placed on KEGG's reference pathway by orthology. The organism may not use every step.
Only part of this genome's gene assignments is listed here.
Class: Genetic Information Processing > Replication and repair

Genes
ACO34A_16180: uracil-DNA glycosylase [K03648; EC 3.2.2.27]
ACO34A_10320: single-stranded-DNA-specific exonuclease RecJ [K07462; EC 3.1.-.-]
